Phenylobacterium-zucineum (paromita98/RECONSTRUCTION-OF-GENOME-SCALE-METABOLIC-MODEL): pyridoxal 5'-phosphate salvage II (plants)
Organism: Phenylobacterium zucineum
9 reactions and 2 genes.

reaction | equation | compartment | EC | gene rule | PMID
Pyridoxine:NADP+ 4-oxidoreductase | NADP + Pyridoxol ⇌ H+ + NADPH + Pyridoxal | cytosol | 1.1.1.65 | - | -
ATP:pyridoxal 5'-phosphotransferase | ATP + Pyridoxal → H+ + ADP + Pyridoxal phosphate | cytosol | 2.7.1.35 | - | -
pyridoxine 5'-phosphate oxidase (anaerboic | NAD + Pyridoxine phosphate ⇌ H+ + NADH + Pyridoxal phosphate | cytosol | 1.4.3.5 | NC_011144_1_3140603_3139947 | -
Pyridoxamine:oxygen oxidoreductase (deaminating) | H2O + O2 + PM → H2O2 + NH3 + Pyridoxal | cytosol | 1.4.3.5 | NC_011144_1_3140603_3139947 | -
Pyridoxine:oxygen oxidoreductase (deaminating) | O2 + Pyridoxol → H2O2 + Pyridoxal | cytosol | 1.4.3.5 | NC_011144_1_1264871_1266499 or NC_011144_1_3140603_3139947 | -
ATP:pyridoxine 5'-phosphotransferase | ATP + Pyridoxol → H+ + ADP + Pyridoxine phosphate | cytosol | 2.7.1.35 | - | -
Pyridoxine 5-phosphate:oxygen oxidoreductase (deaminating) | O2 + Pyridoxine phosphate → H2O2 + Pyridoxal phosphate | cytosol | 1.4.3.5 | NC_011144_1_3140603_3139947 | -
ATP:pyridoxal 5'-phosphotransferase | ATP + PM → H+ + ADP + Pyridoxamine phosphate | cytosol | 2.7.1.35 | - | -
Pyridoxamine-5'-phosphate:oxygen oxidoreductase (deaminating) | H2O + O2 + Pyridoxamine phosphate → H2O2 + NH3 + Pyridoxal phosphate | cytosol | 1.4.3.5 | NC_011144_1_3140603_3139947 | -

Genes: NC_011144_1_3140603_3139947, NC_011144_1_1264871_1266499